# Streptomycin biosynthesis - Staphylococcus aureus subsp. aureus LGA251 (MRSA)
KEGG pathway suf00521
Organism: Staphylococcus aureus subsp. aureus LGA251 (MRSA) (Prokaryotes > Bacteria > Bacilli > Staphylococcus)
Genes are placed on KEGG's reference pathway by orthology. The organism may not use every step.
Class: Metabolism > Biosynthesis of other secondary metabolites

Streptomycin is an aminocyclitol-aminoglycoside antibiotic produced by Streptomyces griseus. Streptomycin consists of aminocyclitol (streptidine), 6-deoxyhexose (streptose), and N-methyl-L-glucosamine moieties, which are formed by independent biosynthetic pathways. All of the moieties are derived from D-glucose. The streptidine moiety is synthesized via myo-inositol, which is then oxidized at C-1 and transaminated to give scyllo-inosamine. After phosphorylation, the compound is transamidinated by arginine. The same procedure is repeated at the C-3 position. The streptose moiety is made from D-glucose via a dTDP-glucose pathway. The exact biosynthetic route for the N-methyl-L-glucosamine moiety is unknown, though the biosynthetic gene cluster have been proposed.

Reactions:
  D-Glucose 1-phosphate <=> D-Glucose 6-phosphate (R08639, EC 5.4.2.2). Catalysed by phosphoglucomutase: SARLGA251_22720.
  1D-myo-Inositol 3-phosphate => myo-Inositol. 1D-myo-Inositol 3-phosphate + H2O <=> myo-Inositol + Orthophosphate (R01187, EC 3.1.3.25). Catalysed by myo-inositol-1(or 4)-monophosphatase: SARLGA251_10200, SARLGA251_20940.
  D-Glucose => D-Glucose 6-phosphate. ATP + D-Glucose <=> ADP + D-Glucose 6-phosphate (R00299, EC 2.7.1.2). Catalysed by glucokinase: glkA (SARLGA251_14530).
